Pathway: Integrated stress response (ISR) signaling pathway - Haloquadratum walsbyi DSM 16790
KEGG pathway hwa04156
Organism: Haloquadratum walsbyi DSM 16790 (Prokaryotes > Archaea > Methanobacteriota > Haloquadratum)
Derived from the reference map by orthology, which does not show that the pathway is active here.
Class: Cellular Processes > Cell growth and death

Genes
* tif2a (HQ_1255A): translation initiation factor aIF-2 alpha subunit [K03237]
* tif2b2 (HQ_2850A): translation initiation factor aIF-2 beta subunit / probable RNA-binding protein [K03238]
* tif2c (HQ_1335A): translation initiation factor aIF-2 gamma subunit [K03242]
* tRNAIniMet (HQ_TRNA08): tRNA-Met [K14230]
* tRNAIle1 (HQ_TRNA13): tRNA-Ile [K14230]
* tRNAMet (HQ_TRNA45): tRNA-Met [K14230]
* dnaK (HQ_2640A): Hsp70-type molecular chaperone DnaK [K04043]
* ths3 (HQ_1166A): thermosome subunit 3 [K04077; EC 5.6.1.7]
* ths2 (HQ_1387A): thermosome subunit 2 [K04077; EC 5.6.1.7]
* ths1 (HQ_3049A): thermosome subunit 1 [K04077; EC 5.6.1.7]
